# Cardiolipin Biosynthesis CL(18:2(9Z,12Z)/18:1(9Z)/16:1(9Z)/20:5(5Z,8Z,11Z,14Z,17Z)) (SMP0217423)

Organism: Homo sapiens
Category: Metabolic

## Description
Cardiolipin (CL) is an important component of the inner mitochondrial membrane where it constitutes about 20% of the total lipid composition. It is essential for the optimal function of numerous enzymes that are involved in mitochondrial energy metabolism (Wikipedia). Cardiolipin biosynthesis occurs mainly in the mitochondria, but there also exists an alternative synthesis route for CDP-diacylglycerol that takes place in the endoplasmic reticulum. This second route may supplement this pathway. All membrane-localized enzymes are coloured dark green in the image. First, dihydroxyacetone phosphate (or glycerone phosphate) from glycolysis is used by the cytosolic enzyme glycerol-3-phosphate dehydrogenase [NAD(+)] to synthesize sn-glycerol 3-phosphate. Second, the mitochondrial outer membrane enzyme glycerol-3-phosphate acyltransferase esterifies an acyl-group to the sn-1 position of sn-glycerol 3-phosphate to form 1-acyl-sn-glycerol 3-phosphate (lysophosphatidic acid or LPA). Third, the enzyme 1-acyl-sn-glycerol-3-phosphate acyltransferase converts LPA into phosphatidic acid (PA or 1,2-diacyl-sn-glycerol 3-phosphate) by esterifying an acyl-group to the sn-2 position of the glycerol backbone. PA is then transferred to the inner mitochondrial membrane to continue cardiolipin synthesis. Fourth, magnesium-dependent phosphatidate cytidylyltransferase catalyzes the conversion of PA into CDP-diacylglycerol. Fifth, CDP-diacylglycerol--glycerol-3-phosphate 3-phosphatidyltransferase synthesizes phosphatidylglycerophosphate (PGP). Sixth, phosphatidylglycerophosphatase and protein-tyrosine phosphatase dephosphorylates PGP to form phosphatidylglycerol (PG). Last, cardiolipin synthase catalyzes the synthesis of cardiolipin by transferring a phosphatidyl group from a second CDP-diacylglycerol to PG. It requires a divalent metal cation cofactor.

## References
PMID 16678169, PMID 21173190, PMID 22409430, PMID 16460752, PMID 24549054, PMID 7772607, PMID 14702039, PMID 17974005